sedoheptulose bisphosphate bypass in an organism or community that the file does not name
Subsystem of PC (cumbof/muODE), a genome-scale metabolic model of an organism or community that the file does not name. It holds 5 reactions and 2 genes.

- D-fructose-1,6-bisphosphate ⇌ Glycerone-phosphate + Glyceraldehyde3-phosphate in the cytosol. D-fructose-1,6-bisphosphate D-glyceraldehyde-3-phosphate-lyase (glycerone-phosphate-forming) (EC 4.1.2.13), encoded by CP102288_1_2763. KEGG R01068; MetaNetX MNXR99459.
- Sedoheptulose 1,7-bisphosphate ⇌ Glycerone-phosphate + D-Erythrose4-phosphate in the cytosol. Sedoheptulose 1,7-bisphosphate D-glyceraldehyde-3-phosphate-lyase (EC 4.1.2.13), encoded by CP102288_1_2763. KEGG R01829; MetaNetX MNXR99461.
- D-fructose-1-phosphate ⇌ Glycerone-phosphate + D-Glyceraldehyde in the cytosol. D-Fructose 1-phosphate D-glyceraldehyde-3-phosphate-lyase (EC 4.1.2.13), encoded by CP102288_1_2763. KEGG R02568; MetaNetX MNXR99460.
- 1,6-di-O-phosphonato-beta-D-fructofuranose ⇌ Glycerone-phosphate + Glyceraldehyde3-phosphate in the cytosol. beta-D-fructose-1,6-bisphosphate D-glyceraldehyde-3-phosphate-lyase (glycerone-phosphate-forming) (EC 4.1.2.13), encoded by CP102288_1_2763.
- ATP + Sedoheptulose7-phosphate → H+ + ADP + Sedoheptulose 1,7-bisphosphate in the cytosol. ATP:Sedoheptulose 7-phosphate 1-phosphotransferase (EC 2.7.1.11), encoded by CP102288_1_636. KEGG R01843; MetaNetX MNXR102510.

Genes: CP102288_1_2763, CP102288_1_636